One subsystem of Lactobacillus plantarum strain Nizo2263 (Tjmoutinho/Lactobacillus), a genome-scale metabolic model of Lactiplantibacillus plantarum: 9 reactions and 18 genes.
The model file names no subsystems; reactions are grouped by the subsystem or pathway that their identifiers have in BiGG, VMH, KEGG or MetaCyc, so a group may be only a fragment of its pathway.

reaction | equation | compartment | EC | gene rule | PMID
(R)-Lactate:ferricytochrome-c 2-oxidoreductase | 2 Cytochrome c3+ + D-Lactate ⇌ Pyruvate + 2 H+ + 2 Cytochrome c2+ | cytosol | 1.1.2.4 | 1590_._237_._peg_._189 or 1590_._237_._peg_._1994 | -
Pyruvate:oxygen 2-oxidoreductase (phosphorylating) | O2 + Phosphate + Pyruvate + H+ → CO2 + H2O2 + Acetylphosphate | cytosol | 1.2.3.3 | 1590_._237_._peg_._1365 or 1590_._237_._peg_._1367 or 1590_._237_._peg_._2012 or 1590_._237_._peg_._2014 or 1590_._237_._peg_._2834 | -
ATP:pyruvate,water phosphotransferase | H2O + ATP + Pyruvate → Phosphate + AMP + Phosphoenolpyruvate + 3 H+ | cytosol | 2.7.9.2 | 1590_._237_._peg_._305 | -
(R)-Lactate:NAD+ oxidoreductase | NAD + D-Lactate ⇌ NADH + Pyruvate + H+ | cytosol | 1.1.1.28 | (1590_._237_._peg_._189 or 1590_._237_._peg_._1994) or (1590_._237_._peg_._189 or 1590_._237_._peg_._1994) | -
(S)-Lactate:ferricytochrome-c 2-oxidoreductase | 2 Cytochrome c3+ + L-Lactate ⇌ Pyruvate + 2 H+ + 2 Cytochrome c2+ | cytosol | 1.1.2.3 | 1590_._237_._peg_._1015 or 1590_._237_._peg_._1548 or 1590_._237_._peg_._1692 or 1590_._237_._peg_._3123 or 1590_._237_._peg_._742 | -
Acetyl-CoA:formate C-acetyltransferase | Acetyl-CoA + Formate ⇌ CoA + Pyruvate | cytosol | 2.3.1.54 | 1590_._237_._peg_._1139 or 1590_._237_._peg_._1140 | -
oxaloacetate carboxy-lyase (pyruvate-forming) | Oxaloacetate + H+ → CO2 + Pyruvate | cytosol | 1.1.1.38, 1.1.1.40, 4.1.1.112 | 1590_._237_._peg_._2568 | -
(S)-malate:NAD+ oxidoreductase (decarboxylating) | NAD + L-Malate → NADH + CO2 + Pyruvate | cytosol | 1.1.1.38, 1.1.1.39 | 1590_._237_._peg_._3236 | -
(S)-Malate:NADP+ oxidoreductase(oxaloacetate-decarboxylating) | NADP + L-Malate → NADPH + CO2 + Pyruvate | cytosol | 1.1.1.40 | 1590_._237_._peg_._1012 | -

Subsystem: Pyruvate metabolism